L-isoleucine biosynthesis I (from threonine) in an organism or community that the file does not name
Subsystem of agita_genomic (mishakula-group/Dechloromonas_agitata_GSM), a genome-scale metabolic model of an organism or community that the file does not name. It holds 23 reactions and 9 genes.

- L-Serine-c0 => Pyruvate-c0 + NH3-c0 in the cytosol. L-serine ammonia-lyase (EC 4.3.1.19, 4.2.1.16), encoded by NZ_KI912532_1_993246_991717.
- H+-c0 + 2 Pyruvate-c0 => CO2-c0 + ALCTT in the cytosol. pyruvate:pyruvate acetaldehydetransferase (decarboxylating) (EC 2.2.1.6, 4.1.3.18), encoded by (NZ_KI912532_1_2337669_2335999 or NZ_KI912532_1_3446286_3444598) and NZ_KI912532_1_3444569_3444081.
- ALCTT + TPP-c0 <=> Pyruvate-c0 + 2-Hydroxyethyl-ThPP-c0 in the cytosol. 2-Acetolactate pyruvate-lyase (carboxylating) (EC 2.2.1.6, 4.1.3.18), encoded by (NZ_KI912532_1_2337669_2335999 or NZ_KI912532_1_3446286_3444598) and NZ_KI912532_1_3444569_3444081.
- 2-Hydroxyethyl-ThPP-c0 + 2-Oxobutyrate-c0 <=> TPP-c0 + 2-Aceto-2-hydroxybutanoate in the cytosol. (S)-2-Aceto-2-hydroxybutanoate pyruvate-lyase (carboxylating) (EC 2.2.1.6, 4.1.3.18), encoded by (NZ_KI912532_1_2337669_2335999 or NZ_KI912532_1_3446286_3444598) and NZ_KI912532_1_3444569_3444081.
- 2-Aceto-2-hydroxybutanoate <=> (R)-3-Hydroxy-3-methyl-2-oxopentanoate-c0 in the cytosol. (S)-2-Aceto-2-hydroxybutanoate:NADP+ oxidoreductase (isomerizing) (EC 1.1.1.86, 1.1.1.89), encoded by NZ_KI912532_1_3444052_3443039.
- NADP-c0 + 2,3-Dihydroxy-3-methylvalerate <=> H+-c0 + NADPH-c0 + (R)-3-Hydroxy-3-methyl-2-oxopentanoate-c0 in the cytosol. (R)-2,3-Dihydroxy-3-methylpentanoate:NADP+ oxidoreductase (isomerizing) (EC 1.1.1.86, 1.1.1.89), encoded by NZ_KI912532_1_3444052_3443039.
- H+-c0 + Pyruvate-c0 + TPP-c0 => CO2-c0 + 2-Hydroxyethyl-ThPP-c0 in the cytosol. pyruvate:thiamin diphosphate acetaldehydetransferase (decarboxylating) (EC 1.2.4.1), encoded by NZ_KI912532_1_1383531_1382638 and (NZ_KI912532_1_2337669_2335999 or NZ_KI912532_1_3446286_3444598) and NZ_KI912532_1_3444569_3444081.
- TPP-c0 + (S)-2-Acetolactate-c0 <=> Pyruvate-c0 + 2-Hydroxyethyl-ThPP-c0 in the cytosol. (S)-2-Acetolactate pyruvate-lyase (carboxylating) (EC 2.2.1.6, 4.1.3.18), encoded by (NZ_KI912532_1_2337669_2335999 or NZ_KI912532_1_3446286_3444598) and NZ_KI912532_1_3444569_3444081.
- H+-c0 + Pyruvate-c0 + 2-Oxobutyrate-c0 => CO2-c0 + 2-Aceto-2-hydroxybutanoate in the cytosol. pyruvate:2-oxobutanoate acetaldehydetransferase (decarboxylating) (EC 2.2.1.6, 4.1.3.18), encoded by (NZ_KI912532_1_2337669_2335999 or NZ_KI912532_1_3446286_3444598) and NZ_KI912532_1_3444569_3444081.
- H+-c0 + NADPH-c0 + 2-Aceto-2-hydroxybutanoate <=> NADP-c0 + 2,3-Dihydroxy-3-methylvalerate in the cytosol. ketol-acid reductoisomerase (2-Acetolactate) (EC 1.1.1.86, 1.1.1.89), encoded by NZ_KI912532_1_3444052_3443039.
- 2,3-Dihydroxy-3-methylvalerate => H2O-c0 + 3MOP-c0 in the cytosol. (R)-2,3-Dihydroxy-3-methylpentanoate hydro-lyase (EC 4.2.1.9), encoded by NZ_KI912532_1_537018_535171.
- 2-Oxoglutarate-c0 + L-Isoleucine-c0 <=> L-Glutamate-c0 + 3MOP-c0 in the cytosol. L-Isoleucine:2-oxoglutarate aminotransferase (EC 2.6.1.42), encoded by NZ_KI912532_1_1054905_1054018 or NZ_KI912532_1_3609769_3610662.
- 2-Oxoglutarate-c0 + L-Leucine-c0 <=> L-Glutamate-c0 + 4MOP-c0 in the cytosol. L-Leucine:2-oxoglutarate aminotransferase (EC 2.6.1.42), encoded by NZ_KI912532_1_1054905_1054018 or NZ_KI912532_1_3609769_3610662.
- 2-Oxoglutarate-c0 + L-Valine-c0 <=> L-Glutamate-c0 + 3-Methyl-2-oxobutanoate-c0 in the cytosol. L-Valine:2-oxoglutarate aminotransferase (EC 2.6.1.42), encoded by NZ_KI912532_1_1054905_1054018 or NZ_KI912532_1_3609769_3610662.
- 2,3-Dihydroxy-3-methylvalerate => H2O-c0 + (R)-2-Oxo-3-methylpentanoate-c0 in the cytosol. dihydroxy-acid dehydratase (2,3-dihydroxy-3-methylpentanoate) (EC 4.2.1.9), encoded by NZ_KI912532_1_537018_535171.
- NADP-c0 + 2,3-Dihydroxy-isovalerate <=> H+-c0 + NADPH-c0 + 2-Oxo-3-hydroxyisovalerate-c0 in the cytosol. (R)-2,3-Dihydroxy-3-methylbutanoate:NADP+ oxidoreductase (isomerizing) (EC 1.1.1.86, 1.1.1.89), encoded by NZ_KI912532_1_3444052_3443039.
- (S)-2-Acetolactate-c0 <=> 2-Oxo-3-hydroxyisovalerate-c0 in the cytosol. (S)-2-Acetolactate methylmutase (EC 1.1.1.86, 1.1.1.89), encoded by NZ_KI912532_1_3444052_3443039.
- H+-c0 + ALCTT + NADPH-c0 => NADP-c0 + 2,3-Dihydroxy-isovalerate in the cytosol. 2,3-Dihydroxy-3-methylbutanoate:NADP+ oxidoreductase (isomerizing) (EC 1.1.1.86, 1.1.1.89), encoded by NZ_KI912532_1_3444052_3443039.
- 2,3-Dihydroxy-isovalerate => H2O-c0 + 3-Methyl-2-oxobutanoate-c0 in the cytosol. 2,3-Dihydroxy-3-methylbutanoate hydro-lyase (EC 4.2.1.9), encoded by NZ_KI912532_1_537018_535171.
- NADP-c0 + (R)-2,3-Dihydroxy-3-methylbutanoate-c0 <=> H+-c0 + NADPH-c0 + (S)-2-Acetolactate-c0 in the cytosol. (R)-2,3-Dihydroxy-3-methylbutanoate:NADP+ oxidoreductase (isomerizing) (EC 1.1.1.86, 1.1.1.89), encoded by NZ_KI912532_1_3444052_3443039.
- H+-c0 + 2 Pyruvate-c0 => CO2-c0 + (S)-2-Acetolactate-c0 in the cytosol. pyruvate:pyruvate acetaldehydetransferase (decarboxylating) (EC 2.2.1.6, 4.1.3.18), encoded by (NZ_KI912532_1_2337669_2335999 or NZ_KI912532_1_3446286_3444598) and NZ_KI912532_1_3444569_3444081.
- L-Threonine-c0 => NH3-c0 + 2-Oxobutyrate-c0 in the cytosol. L-threonine ammonia-lyase (2-oxobutanoate-forming) (EC 4.3.1.19, 4.2.1.16), encoded by NZ_KI912532_1_993246_991717.
- (R)-2,3-Dihydroxy-3-methylbutanoate-c0 => H2O-c0 + 3-Methyl-2-oxobutanoate-c0 in the cytosol. (R)-2,3-Dihydroxy-3-methylbutanoate hydro-lyase (EC 4.2.1.9), encoded by NZ_KI912532_1_537018_535171.

Genes: NZ_KI912532_1_2337669_2335999, NZ_KI912532_1_3446286_3444598, NZ_KI912532_1_3444569_3444081, NZ_KI912532_1_1383531_1382638, NZ_KI912532_1_993246_991717, NZ_KI912532_1_1054905_1054018, NZ_KI912532_1_3609769_3610662, NZ_KI912532_1_537018_535171, NZ_KI912532_1_3444052_3443039